Btheta_base (Unsaif/metabolic_modelling_advancements), a genome-scale metabolic model of an organism or community that the file does not name: subsystems with one or two reactions
The model file names no subsystems; reactions are grouped by the subsystem or pathway that their identifiers have in BiGG, VMH, KEGG or MetaCyc, so a group may be only a fragment of its pathway.

Ubiquinone and other terpenoid-quinone biosynthesis
- 2-Oxoglutarate + H+ + Isochorismate => 2-Succinyl-6-hydroxy-2,4-cyclohexadiene-1-carboxylate + CO2 + Pyruvate in the cytosol. 2 succinyl 6 hydroxy 2 4 cyclohexadiene 1 carboxylate synthase (EC 2.2.1.9, 2.5.1.64, 4.1.1.71), encoded by NP_813612.1.

Pentose and glucuronate interconversions
- 2 H2O + Alpha-L-Arabinan (3 subunits) => 3 L-Arabinose in the extracellular space. Alpha-N-arabinofuranosidase, encoded by NP_809281.1.

Propanoate metabolism
- ATP + CoA + Propionate (n-C3:0) => AMP + Propanoyl-CoA + Diphosphate in the cytosol. Acetyl-CoA synthase (propionate) (EC 6.2.1.17), encoded by NP_812666.1.
- ATP + Bicarbonate + Propanoyl-CoA => ADP + H+ + (S)-Methylmalonyl-CoA + Phosphate in the cytosol. Propionyl-CoA carboxylase (EC 6.4.1.3), encoded by NP_810361.1 and NP_810363.1.

Nucleotides
- DAMP + DATP <=> 2 DADP in the cytosol. Adenylate kinase (d form), encoded by NP_813298.1.
- ATP + H+ + Sulfate => Adenosine 5'-phosphosulfate + Diphosphate in the cytosol. Sulfate adenylyltransferase (EC 2.7.7.4), encoded by NP_809327.1 and NP_809328.1.

Coenzymes and prosthetic groups
- 5-amino-1-(5-phospho-D-ribosyl)imidazole + H2O => 4-Amino-5-hydroxymethyl-2-methylpyrimidine + Glycolaldehyde + 0.5 O2 + Phosphate in the cytosol. 4 amino 5 hydroxymethyl 2 methylpyrimidine synthetase, encoded by NP_809563.1.
- Dethiobiotin + 2 Sulfur => Biotin + H+ + Hydrogen sulfide in the cytosol. Biotin synthase (EC 2.8.1.6), no gene assigned.

IMP Biosynthesis
- 5-amino-1-(5-phospho-D-ribosyl)imidazole + CO2 <=> 5-amino-1-(5-phospho-D-ribosyl)imidazole-4-carboxylate + H+ in the cytosol. Phosphoribosylaminoimidazole carboxylase (EC 4.1.1.21), encoded by NP_811431.1.

Glycerolipid metabolism
- D-Glyceraldehyde + H+ + NADPH => Glycerol + NADP+ in the cytosol. Alcohol dehydrogenase  glycerol  NADP (EC 1.1.1.72), encoded by NP_809875.1.

Tryptophan metabolism
- H2O + NAD+ + Indole 3 acetaldehyde => 2 H+ + NADH + Indole 3 acetate in the cytosol. Aldehyde dehydrogenase (indole-3-acetaldehyde, NAD) (EC 1.2.1.3), no gene assigned.
- 2-Oxoglutarate + L-Tryptophan <=> L-Glutamate + Indolepyruvate in the cytosol. Tryptophan transaminase (EC 2.6.1.27), encoded by NP_812287.1.

Purine metabolism
- Allantoin [extracellular space] + H+ [extracellular space] <=> Allantoin [cytosol] + H+ [cytosol]. Allantoin transport in via proton symport, no gene assigned.
- ATP + IDP => ADP + ITP in the cytosol. Nucleoside diphosphate kinase  ATPIDP (EC 2.7.4.6), encoded by NP_812836.1.

Phenylalanine, tyrosine and tryptophan biosynthesis
- Chorismate + Ammonium => Anthranilate + H+ + H2O + Pyruvate in the cytosol. Anthranilate synthase 2 (EC 4.1.3.27), encoded by NP_809444.1 and NP_809680.1.

Carbohydrates and related molecules
- L-Arabinose + H+ + NADPH <=> NADP+ + L Arabinitol in the cytosol. Arabinose reductase (EC 1.1.1.2, 1.1.1.21), encoded by NP_810296.1.
- 3 H2O + Alpha L Arabinan => 3 L-Arabinose in the extracellular space. Alpha N arabinofuranosidase, encoded by NP_809261.1 or NP_812008.1.

ARG transport
- Ornithine [cytosol] + L-Arginine [extracellular space] <=> L-Arginine [cytosol] + Ornithine [extracellular space]. Arginine/ornithine antiporter, no gene assigned.

Alanine, aspartate and glutamate metabolism
- L-Aspartate + H+ => L-Alanine + CO2 in the cytosol. Aspartate 4-decarboxylase (EC 4.1.1.12), encoded by NP_809648.1.
- Pyruvate + L-Serine <=> L-Alanine + Hydroxypyruvate in the cytosol. Serine-pyruvate aminotransferase (EC 2.6.1.51), no gene assigned.

Starch and sucrose metabolism
- H2O + Cellobiose => 2 D-Glucose in the cytosol. Beta-glucosidase (EC 3.2.1.74), encoded by NP_812212.1 or NP_813625.1.
- H2O + Maltose => 2 D-Glucose in the cytosol. Alpha glucosidase (EC 3.2.1.20), encoded by NP_811059.1 or NP_812609.1.

Cellulose Metabolism
- 2 H2O + Cellulose (n=6 repeating units) => 3 Cellobiose in the cytosol. Celluase, no gene assigned.

Alternate Carbon and Nitrogen source, Amines and Polyamines Metabolism
- H2O + Choline sulfate => Choline + H+ + Sulfate in the cytosol. CHOLINE-SULFATASE-RXN (EC 3.1.6.6), encoded by NP_811963.1.

Lysine biosynthesis
- 2,3-Dihydrodipicolinate + H+ + NADH <=> NAD+ + 2,3,4,5-Tetrahydrodipicolinate in the cytosol. Dihydrodipicolinate reductase (NADH) reversible (EC 1.3.1.26), encoded by NP_812232.1.

Folate biosynthesis
- Dihydroneopterin => Glycolaldehyde + 2 Amino 4 hydroxy 6 hydroxymethyl 7 8 dihydropteridine in the cytosol. Dihydroneopterin aldolase, encoded by NP_812128.1.
- Chorismate + Ammonium => 4-amino-4-deoxychorismate + H2O in the cytosol. PABB (EC 2.6.1.85), encoded by NP_809680.1.

Riboflavin metabolism
- GTP + 3 H2O => Formate + 2 H+ + Diphosphate + 2 5 Diamino 6 hydroxy 4 5 phosphoribosylamino pyrimidine in the cytosol. GTP cyclohydrolase II, encoded by NP_811329.1.
- H+ + H2O + 2 5 Diamino 6 hydroxy 4 5 phosphoribosylamino pyrimidine => 5-Amino-6-(5'-phosphoribosylamino)uracil + Ammonium in the cytosol. Diaminohydroxyphosphoribosylaminopyrimidine deaminase, encoded by NP_812639.1.

Polyprenyl Metabolism
- Farnesyl diphosphate + 7 Isopentenyl diphosphate => 7 Diphosphate + All trans Decaprenyl diphosphate in the cytosol. Decaprenyl synthase (EC 2.5.1.91), encoded by NP_812637.1.
- Isopentenyl diphosphate + All trans Decaprenyl diphosphate => Diphosphate + Undecaprenyl diphosphate in the cytosol. Undecaprenyl-diphosphate synthase, encoded by NP_812637.1.

Pyrimidine catabolism
- 5,6-dihydrouracil + NADP+ <=> H+ + NADPH + Uracil in the cytosol. Dihydrouracil dehydrogenase (NADP) (EC 1.3.1.2), encoded by NP_810246.1.

Phosphate and sulfur
- Methanesulfonate + O2 + Flavin mononucleotide reduced => Formaldehyde + FMN + H+ + H2O + Sulfite in the cytosol. FmnRD dependent monooxygenase  methanesulfonate, no gene assigned.

Respiratory chain
- NADP+ + Reduced ferredoxin <=> H+ + NADPH + Oxidized ferredoxin in the cytosol. FRDO (EC 1.18.1.2), encoded by NP_811748.1 and NP_811749.1.

Glycine, serine and threonine metabolism
- Glycine + H+ + Lipoylprotein => CO2 + S Aminomethyldihydrolipoylprotein in the cytosol. Glycine-cleavage complex (EC 1.4.4.2), encoded by NP_810060.1.

One carbon pool by folate
- 5,6,7,8-Tetrahydrofolate + S Aminomethyldihydrolipoylprotein => 5,10-Methylenetetrahydrofolate + Ammonium + Dihydrolipolprotein in the cytosol. Glycine cleavage complex (EC 2.1.2.10), encoded by NP_813495.1 or (NP_811432.1 and NP_813495.1).

Glucan Metabolism
- 3 H2O + Beta-1,3/1,4-glucan (Barley, n=4, Glc beta1->3,4 Glc) => 4 D-Glucose in the cytosol. Glucan hydrolysis by beta-1,4- and beta-1,3 glucosidase, encoded by NP_812212.1 or NP_812594.1 or NP_813625.1.
- 5 H2O + Beta-1,3/1,4-glucan (Barley, n=6, Glc beta1->3,4 Glc) => 6 D-Glucose in the cytosol. Glucan hydrolysis by beta-1,4- and beta-1,3 glucosidase, encoded by NP_812212.1 or NP_812594.1 or NP_813625.1.

Putative Transporters
- 4-Aminobutanoate [cytosol] + L-Glutamate [extracellular space] <=> L-Glutamate [cytosol] + 4-Aminobutanoate [extracellular space]. 4-aminobutyrate/glutamate antiport, encoded by NP_811486.1.

Glyoxylate Metabolism
- ATP + (R)-Glycerate => 3-Phospho-D-glycerate + ADP + H+ in the cytosol. Glycerate kinase (EC 2.7.1.31), encoded by NP_810350.1.

Glycogen Metabolism
- 1124 H2O + Glycogen (n=1500 repeat units) (glc alpha 1,4/6 glc) => 750 D-Glucose + 375 Maltose in the extracellular space. Glycogen hydrolysis by samylases, encoded by NP_812609.1.

Calvin cycle/Pentose phosphate pathway
- (R)-S-Lactoylglutathione <=> Reduced glutathione + Methylglyoxal in the cytosol. Glyoxalase I; Ni-dependent (EC 4.4.1.5), encoded by NP_810493.1.

Glutathione metabolism
- 2 Reduced glutathione + Hydrogen peroxide => Oxidized glutathione + 2 H2O in the cytosol. Glutathione peridoxase (EC 1.11.1.9), encoded by NP_812882.1.

Nitrite metabolism
- 2 H+ + NADH + Hydroxylamine => H2O + NAD+ + Ammonium in the cytosol. Hydroxylamine reductase (EC 1.7.99.1), encoded by NP_809600.2.

Tyrosine metabolism
- 2-Hydroxyhepta-2-4-dienedioate <=> 2-Oxohept-3-ene-1,7-dioate in the cytosol. 2-hydroxyhepta-2,4-diene-1,7-dioate isomerase, encoded by NP_812794.1.

Fatty acid elongation
- Acetyl-CoA + 20 H+ + 7 Malonyl-CoA + 14 NADPH => 7 CO2 + 8 CoA + 6 H2O + Hexadecanoate (n-C16:0) + 14 NADP+ in the cytosol. B-ketoacyl synthetase (palmitate, n-C16:0) (EC 2.3.1.85), encoded by NP_809035.1 and NP_812270.1.

Laminarine Metabolism
- H2O + Laminaribiose => 2 D-Glucose in the cytosol. Laminaribiase, encoded by NP_812212.1 or NP_813625.1.
- 14 H2O + Laminarin (n=30 repeat units, beta -1,3 glc) => 15 Laminaribiose in the extracellular space. Laminarinase (extracellular), encoded by NP_812594.1.

Fructose and mannose metabolism
- GTP + H+ + D-Mannose 1-phosphate => GDP-D-mannose + Diphosphate in the cytosol. Mannose 1 phosphate guanylyltransferase (EC 2.7.7.13), encoded by NP_809389.1 or NP_810546.1.
- H+ [extracellular space] + L-Rhamnose [extracellular space] => H+ [cytosol] + L-Rhamnose [cytosol]. L-rhamnose transport via proton symport, encoded by NP_812676.1.

Terpenoid backbone biosynthesis
- 2-C-methyl-D-erythritol 2,4-cyclodiphosphate + NADPH => 1-hydroxy-2-methyl-2-(E)-butenyl 4-diphosphate + H2O + NADP+ in the cytosol. 2C-methyl-D-erythritol 2,4 cyclodiphosphate dehydratase, encoded by NP_811430.1.

Inositol phosphate metabolism
- D-Glucose 6-phosphate => 1D-myo-Inositol 1-phosphate in the cytosol. Myo Inositol 1 phosphate synthase (EC 5.5.1.4), encoded by NP_810439.1.

Nicotinate and nicotinamide metabolism
- H+ + Nicotinate + 5-Phospho-alpha-D-ribose 1-diphosphate => Nicotinate D-ribonucleotide + Diphosphate in the cytosol. NAPRTase (EC 2.4.2.11), encoded by NP_810826.1.

Other
- H+ + Ammonia <=> Ammonium in the cytosol. Ammomnium proton dissociation, spontaneous (no gene).

Biomass and maintenance functions
- ATP + H2O => ADP + H+ + Phosphate in the cytosol. Nucleoside-triphosphatase (ATP) (EC 3.6.4.9), encoded by NP_811163.1 or NP_812918.1 or NP_813526.1.
- ATP + H2O => ADP + H+ + Phosphate in the cytosol. ATP maintenance requirement (EC 3.6.1.15, 3.6.1.3, 3.6.1.5), spontaneous (no gene).

Nitrate Reduction Pathway
- 5 H+ + Nitrite + 2 Ferredoxin (reduced form 4:2) => H2O + 2 Ferredoxin (oxidized form 4:2) + Hydroxylamine in the cytosol. Nitrite Reductase (hydroxylamine forming), no gene assigned.

Valine, leucine and isoleucine degradation
- (S)-3-Methyl-2-oxopentanoate + CoA + NAD+ => CO2 + NADH + 2-Methylbutanoyl-CoA in the cytosol. 2-oxoisovalerate dehydrogenase (acylating; 3-methyl-2-oxopentanoate) (EC 1.2.1.25), no gene assigned.

Aromatic Acid Breakdown
- Phenylacetic acid [extracellular space] <=> Phenylacetic acid [periplasm]. Phenylacetic acid transport via outer membrane porin, encoded by NP_813163.1.

Sulfur metabolism
- H2O + 3'-Phosphoadenylyl sulfate => 2 H+ + Adenosine 3',5'-bisphosphate + Sulfate in the cytosol. PAPSSH (EC 3.6.2.2), no gene assigned.

Gluconeogenesis
- H+ + Pyruvate + Lipoamide => CO2 + S-Acetyldihydrolipoamide in the cytosol. Pyruvate dehydrogenase (lipoamide) (EC 1.2.4.1), encoded by NP_810455.1.
- CoA + S-Acetyldihydrolipoamide <=> Acetyl-CoA + Dihydrolipoamide in the cytosol. Pyruvate dehydrogenase (dihydrolipoamide) reversible (EC 2.3.1.12), no gene assigned.

Respiration
- ATP + Diphosphate => ADP + Inorganic triphosphate in the cytosol. Polyphosphate kinase, encoded by NP_809454.1 or NP_809691.1.
- ATP + Phosphate => ADP + Diphosphate in the cytosol. Polyphosphate kinase, encoded by NP_809454.1 or NP_809691.1.

Vitamin B6 metabolism
- O2 + Pyridoxine => Hydrogen peroxide + Pyridoxal in the cytosol. Pyridoxine oxidase (EC 1.4.3.5), encoded by NP_810490.1.

Pyridoxine Metabolism
- 2 Hydrogen peroxide + Pyridoxamine => 2 H2O + Ammonium + 0.5 O2 + Pyridoxal in the cytosol. Pyridoxal oxidase (EC 1.4.3.5), encoded by NP_810490.1.

Raffinose Metabolism
- H2O + Raffinose => D-Fructose + Melibiose in the cytosol. Raffinose hydrolyzing enzyme (EC 3.2.1.26), encoded by NP_810673.1.

Cofactor Metabolism
- Isochorismate + Succinic semialdehyde => 2-Succinyl-6-hydroxy-2,4-cyclohexadiene-1-carboxylate + Pyruvate in the cytosol. SHCHCS, no gene assigned.

Glycogen and sucrose metabolism
- D-Fructose 6-phosphate + UDPglucose => H+ + Sucrose 6-phosphate + UDP in the cytosol. Sucrose phosphate synthase (EC 2.4.1.14), no gene assigned.

Glyoxylate and dicarboxylate metabolism
- Glyoxylate + L-Serine <=> Glycine + Hydroxypyruvate in the cytosol. Serine-glyoxilate aminotransferase (EC 2.6.1.45), no gene assigned.

Oxidoreduction of electron transfer metabolites
- H+ + NADPH + Succinyl-CoA <=> CoA + NADP+ + Succinic semialdehyde in the cytosol. Succinyl-coA reductase (NADPH) (EC 1.2.1.76), no gene assigned.

FUM transport
- Succinate [cytosol] + Fumarate [extracellular space] <=> Fumarate [cytosol] + Succinate [extracellular space]. Succinate:fumarate antiporter, encoded by NP_811668.1.

Lipopolysaccharide biosynthesis
- DTDP-L-rhamnose + NADP+ <=> DTDP-4-dehydro-6-deoxy-L-mannose + H+ + NADPH in the cytosol. DTDP-4-dehydrorhamnose reductase (EC 1.1.1.133), encoded by NP_809378.1.

Cofactor and Prosthetic Group Metabolism
- Hydrogen peroxide + Reduced thioredoxin => 2 H2O + Oxidized thioredoxin in the cytosol. Hydrogen peroxide reductase (thioredoxin) (EC 1.11.1.16), encoded by (NP_809131.1 and NP_813522.1) or (NP_810369.1 and NP_813522.1) or (NP_811142.1 and NP_813522.1) or (NP_811724.1 and NP_811981.1).

Aminosugar metabolism
- H2O + UDP-N-acetyl-D-glucosamine => N-Acetyl-D-mannosamine + H+ + UDP in the cytosol. UDP-N-acetyl-D-glucosamine 2-epimerase (Hydrolysis) (EC 5.1.3.7), encoded by NP_809296.1.